Pathway: Biosynthesis of secondary metabolites - Klebsiella grimontii (part 2 of 3)
KEGG pathway kgr01110
Organism: Klebsiella grimontii (Prokaryotes > Bacteria > Enterobacteria > Klebsiella)
Derived from the reference map by orthology, which does not show that the pathway is active here.

Leucine biosynthesis, 2-oxoisovalerate => 2-oxoisocaproate (module M00432, complete in this genome):
(1) 3-Methyl-2-oxobutanoic acid + Acetyl-CoA <=> alpha-Isopropylmalate. alpha-Isopropylmalate + CoA <=> Acetyl-CoA + 3-Methyl-2-oxobutanoic acid + H2O (R01213, EC 2.3.3.13). Catalysed by 2-isopropylmalate synthase: leuA (JJJ10_06475), leuA (JJJ10_23405).
(2) alpha-Isopropylmalate <=> (2R,3S)-3-Isopropylmalate. alpha-Isopropylmalate <=> 2-Isopropylmaleate + H2O (R03968, EC 4.2.1.33). Catalysed by 3-isopropylmalate/(R)-2-methylmalate dehydratase large subunit: leuC (JJJ10_23415); 3-isopropylmalate/(R)-2-methylmalate dehydratase small subunit: leuD (JJJ10_23420). Then: (2R,3S)-3-Isopropylmalate <=> 2-Isopropylmaleate + H2O (R04001, EC 4.2.1.33). Catalysed by 3-isopropylmalate/(R)-2-methylmalate dehydratase large subunit: leuC; 3-isopropylmalate/(R)-2-methylmalate dehydratase small subunit: leuD.
(3) (2R,3S)-3-Isopropylmalate => 4-Methyl-2-oxopentanoate. (2R,3S)-3-Isopropylmalate + NAD+ <=> (2S)-2-Isopropyl-3-oxosuccinate + NADH + H+ (R04426, EC 1.1.1.85). Catalysed by 3-isopropylmalate dehydrogenase: leuB (JJJ10_23410). Then: 4-Methyl-2-oxopentanoate + CO2 <=> (2S)-2-Isopropyl-3-oxosuccinate (R01652). Non-enzymatic.

dTDP-L-Rha biosynthesis, Glc-1P => dTDP-L-Rha (module M00793, complete in this genome):
(1) D-Glucose 1-phosphate <=> dTDP-glucose. dTTP + D-Glucose 1-phosphate <=> Diphosphate + dTDP-glucose (R02328, EC 2.7.7.24). Catalysed by glucose-1-phosphate thymidylyltransferase: rfbA (JJJ10_09305), rfbA (JJJ10_26725).
(2) dTDP-glucose <=> dTDP-4-oxo-6-deoxy-D-glucose. dTDP-glucose <=> dTDP-4-oxo-6-deoxy-D-glucose + H2O (R06513, EC 4.2.1.46). Catalysed by dTDP-glucose 4,6-dehydratase: rfbB (JJJ10_09300), rffG (JJJ10_26730).
(3) dTDP-4-oxo-6-deoxy-D-glucose <=> dTDP-4-dehydro-beta-L-rhamnose (R06514, EC 5.1.3.13). Catalysed by dTDP-4-dehydrorhamnose 3,5-epimerase: rfbC (JJJ10_09315).
(4) dTDP-4-dehydro-beta-L-rhamnose <=> dTDP-L-rhamnose. dTDP-L-rhamnose + NADP+ <=> dTDP-4-dehydro-beta-L-rhamnose + NADPH + H+ (R02777, EC 1.1.1.133). Catalysed by dTDP-4-dehydrorhamnose reductase: rfbD (JJJ10_09310).

Phenylalanine biosynthesis, chorismate => phenylpyruvate => phenylalanine (module M00024, complete in this genome):
(1) Chorismate <=> Prephenate (R01715, EC 5.4.99.5). Catalysed by chorismate mutase / prephenate dehydratase: pheA (JJJ10_06900); chorismate mutase / prephenate dehydrogenase: tyrA (JJJ10_06890).
(2) Prephenate <=> Phenylpyruvate. Prephenate <=> Phenylpyruvate + H2O + CO2 (R01373, EC 4.2.1.51, 4.2.1.91). Catalysed by cyclohexadienyl dehydratase: JJJ10_06620; chorismate mutase / prephenate dehydratase: pheA.
(3) Phenylpyruvate <=> L-Phenylalanine. L-Phenylalanine + 2-Oxoglutarate <=> Phenylpyruvate + L-Glutamate (R00694, EC 2.6.1.1, 2.6.1.57, 2.6.1.9). Catalysed by aspartate aminotransferase: JJJ10_18085; aspartate aminotransferase: JJJ10_18375; histidinol-phosphate aminotransferase: hisC; aromatic-amino-acid transaminase: tyrB (JJJ10_25935).

Cysteine biosynthesis, serine => cysteine (module M00021, complete in this genome):
(1) L-Serine <=> O-Acetyl-L-serine. L-Serine + Acetyl-CoA <=> O-Acetyl-L-serine + CoA (R00586, EC 2.3.1.30). Catalysed by serine O-acetyltransferase: cysE (JJJ10_00850).
(2) O-Acetyl-L-serine + Hydrogen sulfide <=> L-Cysteine. O-Acetyl-L-serine + Hydrogen sulfide <=> L-Cysteine + Acetate (R00897, EC 2.5.1.47). Catalysed by cysteine synthase: cysK (JJJ10_07700).

C10-C20 isoprenoid biosynthesis, bacteria (module M00364, complete in this genome):
(1) Dimethylallyl diphosphate + Isopentenyl diphosphate <=> Geranyl diphosphate. Dimethylallyl diphosphate + Isopentenyl diphosphate <=> Diphosphate + Geranyl diphosphate (R01658, EC 2.5.1.1). Catalysed by farnesyl diphosphate synthase: ispA (JJJ10_21605).
(2) Geranyl diphosphate + Isopentenyl diphosphate <=> trans,trans-Farnesyl diphosphate. Geranyl diphosphate + Isopentenyl diphosphate <=> Diphosphate + trans,trans-Farnesyl diphosphate (R02003, EC 2.5.1.10). Catalysed by farnesyl diphosphate synthase: ispA.
(3) trans,trans-Farnesyl diphosphate + Isopentenyl diphosphate <=> Geranylgeranyl diphosphate. Reaction R02061. No gene is listed for this step.

Lysine biosynthesis, DAP aminotransferase pathway, aspartate => lysine (module M00527, partly present):
(1) L-Aspartate <=> 4-Phospho-L-aspartate. Reaction R00480 (lysC, thrA, JJJ10_27025), as in step 1 of module M00018.
(2) 4-Phospho-L-aspartate <=> L-Aspartate 4-semialdehyde. Reaction R02291 (asd), as in step 2 of module M00018.
(3) L-Aspartate 4-semialdehyde <=> (2S,4S)-4-Hydroxy-2,3,4,5-tetrahydrodipicolinate. L-Aspartate 4-semialdehyde + Pyruvate <=> (2S,4S)-4-Hydroxy-2,3,4,5-tetrahydrodipicolinate + H2O (R10147, EC 4.3.3.7). Catalysed by 4-hydroxy-tetrahydrodipicolinate synthase: dapA (JJJ10_07440), JJJ10_10700, JJJ10_13410, JJJ10_18075, JJJ10_22415, JJJ10_27260.
(4) (2S,4S)-4-Hydroxy-2,3,4,5-tetrahydrodipicolinate <=> 2,3,4,5-Tetrahydrodipicolinate. 2,3,4,5-Tetrahydrodipicolinate + NAD+ + H2O <=> (2S,4S)-4-Hydroxy-2,3,4,5-tetrahydrodipicolinate + NADH + H+ (R04198, EC 1.17.1.8). Catalysed by 4-hydroxy-tetrahydrodipicolinate reductase: dapB (JJJ10_23620). Alternatively: 2,3,4,5-Tetrahydrodipicolinate + NADP+ + H2O <=> (2S,4S)-4-Hydroxy-2,3,4,5-tetrahydrodipicolinate + NADPH + H+ (R04199, EC 1.17.1.8). Catalysed by 4-hydroxy-tetrahydrodipicolinate reductase: dapB.
(5) 2,3,4,5-Tetrahydrodipicolinate <=> LL-2,6-Diaminoheptanedioate. Reaction R07613. No gene is listed for this step.
(6) LL-2,6-Diaminoheptanedioate <=> meso-2,6-Diaminoheptanedioate (R02735, EC 5.1.1.7). Catalysed by diaminopimelate epimerase: dapF (JJJ10_26630).
(7) meso-2,6-Diaminoheptanedioate <=> L-Lysine. meso-2,6-Diaminoheptanedioate <=> L-Lysine + CO2 (R00451, EC 4.1.1.20). Catalysed by diaminopimelate decarboxylase: lysA (JJJ10_05250).

Ornithine-ammonia cycle (module M00978, partly present):
(1) Ammonia <=> L-Glutamine. ATP + L-Glutamate + Ammonia <=> ADP + Orthophosphate + L-Glutamine (R00253, EC 6.3.1.2). Catalysed by glutamine synthetase: glnA (JJJ10_27480).
(2) L-Glutamine <=> Carbamoyl phosphate. 2 ATP + L-Glutamine + HCO3- + H2O <=> 2 ADP + Orthophosphate + L-Glutamate + Carbamoyl phosphate (R00575, EC 6.3.5.5). Catalysed by carbamoyl-phosphate synthase large subunit: carB (JJJ10_23610); carbamoyl-phosphate synthase small subunit: carA (JJJ10_23615).
(3) Carbamoyl phosphate <=> L-Citrulline. Carbamoyl phosphate + L-Ornithine <=> Orthophosphate + L-Citrulline (R01398, EC 2.1.3.3). Catalysed by ornithine carbamoyltransferase: argF (JJJ10_24865).
(4) L-Citrulline <=> N-(L-Arginino)succinate. ATP + L-Citrulline + L-Aspartate <=> AMP + Diphosphate + N-(L-Arginino)succinate (R01954, EC 6.3.4.5). Catalysed by argininosuccinate synthase: argG (JJJ10_02870).
(5) N-(L-Arginino)succinate <=> L-Arginine. N-(L-Arginino)succinate <=> Fumarate + L-Arginine (R01086, EC 4.3.2.1). Catalysed by argininosuccinate lyase: argH (JJJ10_26960).
(6) L-Arginine <=> CO2 + Ammonia. Reaction R13308. No gene is listed for this step.

Further reactions:
3-Oxo-OPC8-CoA <=> OPC6-CoA. OPC6-CoA + Acetyl-CoA <=> CoA + 3-Oxo-OPC8-CoA (R07891, EC 2.3.1.16). Catalysed by acetyl-CoA acyltransferase: fadI (JJJ10_07885), fadA (JJJ10_26465).
3-Oxo-OPC6-CoA <=> OPC4-CoA. OPC4-CoA + Acetyl-CoA <=> CoA + 3-Oxo-OPC6-CoA (R07895, EC 2.3.1.16). Catalysed by acetyl-CoA acyltransferase: fadI, fadA.
3-Oxo-OPC4-CoA <=> (+)-7-Isojasmonic acid CoA. (+)-7-Isojasmonic acid CoA + Acetyl-CoA <=> CoA + 3-Oxo-OPC4-CoA (R07899, EC 2.3.1.16). Catalysed by acetyl-CoA acyltransferase: fadI, fadA.
Acetyl-CoA <=> Acetoacetyl-CoA. 2 Acetyl-CoA <=> CoA + Acetoacetyl-CoA (R00238, EC 2.3.1.16, 2.3.1.9). Catalysed by acetyl-CoA C-acetyltransferase: JJJ10_04900, JJJ10_05165; acetyl-CoA acyltransferase: fadI, fadA.
trans-Anhydromevalonate 5-phosphate <=> Isopentenyl phosphate. trans-Anhydromevalonate 5-phosphate <=> Isopentenyl phosphate + CO2 (R12895, EC 4.1.1.126). Catalysed by flavin prenyltransferase: JJJ10_04825, JJJ10_05970, JJJ10_08000, JJJ10_09810.
Chorismate <=> 2-Amino-2-deoxyisochorismate. 2-Amino-2-deoxyisochorismate + L-Glutamate <=> Chorismate + L-Glutamine (R08956, EC 2.6.1.86). Catalysed by 2-amino-4-deoxychorismate synthase: JJJ10_13555.
2-Amino-2-deoxyisochorismate <=> (5S,6S)-6-Amino-5-hydroxycyclohexa-1,3-diene-1-carboxylate. 2-Amino-2-deoxyisochorismate + H2O <=> (5S,6S)-6-Amino-5-hydroxycyclohexa-1,3-diene-1-carboxylate + Pyruvate (R11463, EC 3.3.2.15). Catalysed by trans-2,3-dihydro-3-hydroxyanthranilic acid synthase: JJJ10_13560.
2-Phosphoglycolate <=> Glycolate. 2-Phosphoglycolate + H2O <=> Glycolate + Orthophosphate (R01334, EC 3.1.3.18). Catalysed by phosphoglycolate phosphatase: gph (JJJ10_01975).
Hydrogen peroxide <=> Oxygen. 2 Hydrogen peroxide <=> Oxygen + 2 H2O (R00009, EC 1.11.1.6). Catalysed by catalase: JJJ10_08330, katE (JJJ10_16300).
Glyoxylate + L-Glutamate <=> 2-Oxoglutarate + Glycine. Glycine + 2-Oxoglutarate <=> Glyoxylate + L-Glutamate (R00372, EC 2.6.1.-). Catalysed by 2-aminoadipate transaminase: JJJ10_03730.
Glycine <=> L-Serine. 5,10-Methylenetetrahydrofolate + Glycine + H2O <=> Tetrahydrofolate + L-Serine (R00945, EC 2.1.2.1). Catalysed by glycine hydroxymethyltransferase: JJJ10_07125.
Hydroxypyruvate <=> D-Glycerate. D-Glycerate + NAD+ <=> Hydroxypyruvate + NADH + H+ (R01388, EC 1.1.1.81). Catalysed by glyoxylate/hydroxypyruvate/2-ketogluconate reductase: ghrB (JJJ10_01090); glyoxylate/hydroxypyruvate reductase: JJJ10_06660, ghrA (JJJ10_17410).
Hydroxypyruvate <=> D-Glycerate. D-Glycerate + NADP+ <=> Hydroxypyruvate + NADPH + H+ (R01392, EC 1.1.1.79, 1.1.1.81). Catalysed by glyoxylate/hydroxypyruvate/2-ketogluconate reductase: ghrB; glyoxylate/hydroxypyruvate reductase: JJJ10_06660, ghrA.
Glycine <=> Ammonia. Glycine + Tetrahydrofolate + NAD+ <=> 5,10-Methylenetetrahydrofolate + Ammonia + CO2 + NADH + H+ (R01221, EC 1.4.1.27). Catalysed by glycine cleavage system P protein (glycine dehydrogenase): gcvP (JJJ10_04700); dihydrolipoyl dehydrogenase: lpdA (JJJ10_14225), lpdA (JJJ10_23195); glycine cleavage system T protein (aminomethyltransferase): gcvT (JJJ10_04690); glycine cleavage system H protein: gcvH (JJJ10_04695).
3,4-Dihydroxy-L-phenylalanine <=> 4,5-seco-Dopa. 3,4-Dihydroxy-L-phenylalanine + Oxygen <=> 4,5-seco-Dopa (R08836, EC 1.13.11.-). Catalysed by 4,5-DOPA dioxygenase extradiol: ygiD (JJJ10_03555).
D-Fructose 6-phosphate <=> D-Mannose 6-phosphate. D-Mannose 6-phosphate <=> D-Fructose 6-phosphate (R00772, EC 5.3.1.8). Catalysed by mannose-6-phosphate isomerase: manA (JJJ10_12775).
Anthraniloyl-CoA <=> 2-Methylquinolin-4-ol. Anthraniloyl-CoA + 2 Malonyl-CoA <=> 2-Methylquinolin-4-ol + 3 CO2 + 3 CoA (R12049, EC 2.3.1.-). Catalysed by acyl carrier protein: JJJ10_06080, acpP (JJJ10_17215).
Indoleglycerol phosphate <=> Indole. Indoleglycerol phosphate <=> Indole + D-Glyceraldehyde 3-phosphate (R02340, EC 4.2.1.20). Catalysed by tryptophan synthase alpha chain: trpA; tryptophan synthase beta chain: trpB.
L-Methionine <=> S-Adenosyl-L-methionine. Orthophosphate + Diphosphate + S-Adenosyl-L-methionine <=> ATP + L-Methionine + H2O (R00177, EC 2.5.1.6). Catalysed by S-adenosylmethionine synthetase: metK (JJJ10_04525).
Prephenate <=> L-Arogenate. Oxaloacetate + L-Arogenate <=> L-Aspartate + Prephenate (R01731, EC 2.6.1.57). Catalysed by aromatic-amino-acid transaminase: tyrB.
L-Arogenate <=> L-Phenylalanine. L-Arogenate <=> L-Phenylalanine + H2O + CO2 (R00691, EC 4.2.1.51, 4.2.1.91). Catalysed by cyclohexadienyl dehydratase: JJJ10_06620; chorismate mutase / prephenate dehydratase: pheA.
3-Dehydroshikimate <=> 3,4-Dihydroxybenzoate. 3-Dehydroshikimate <=> 3,4-Dihydroxybenzoate + H2O (R01627, EC 4.2.1.118). Catalysed by 3-dehydroshikimate dehydratase: JJJ10_12035.
L-Lysine <=> Cadaverine. L-Lysine <=> Cadaverine + CO2 (R00462, EC 4.1.1.18). Catalysed by lysine decarboxylase: cadA (JJJ10_20840), JJJ10_22795.
L-Glutamate + L-Cysteine => gamma-L-Glutamyl-L-cysteine. ATP + L-Glutamate + L-Cysteine <=> ADP + Orthophosphate + gamma-L-Glutamyl-L-cysteine (R00894, EC 6.3.2.2). Catalysed by glutamate---cysteine ligase: gshA (JJJ10_06460).
trans,trans-Farnesyl diphosphate <=> di-trans,poly-cis-Undecaprenyl diphosphate. trans,trans-Farnesyl diphosphate + 8 Isopentenyl diphosphate <=> di-trans,poly-cis-Undecaprenyl diphosphate + 8 Diphosphate (R06447, EC 2.5.1.31). Catalysed by undecaprenyl diphosphate synthase: ispU (JJJ10_22855).
trans,trans-Farnesyl diphosphate <=> all-trans-Octaprenyl diphosphate. trans,trans-Farnesyl diphosphate + 5 Isopentenyl diphosphate <=> all-trans-Octaprenyl diphosphate + 5 Diphosphate (R09248, EC 2.5.1.90). Catalysed by octaprenyl-diphosphate synthase: ispB (JJJ10_02800).
Acyl-carrier protein + Malonyl-CoA <=> Malonyl-[acyl-carrier protein]. Malonyl-CoA + Acyl-carrier protein <=> CoA + Malonyl-[acyl-carrier protein] (R01626, EC 2.3.1.39). Catalysed by [acyl-carrier-protein] S-malonyltransferase: fabD (JJJ10_17225).
Acetyl-CoA <=> Malonyl-CoA. ATP + Acetyl-CoA + HCO3- <=> ADP + Orthophosphate + Malonyl-CoA (R00742, EC 6.4.1.2). Catalysed by acetyl-CoA carboxylase, biotin carboxylase subunit: accC (JJJ10_02470); acetyl-CoA carboxylase carboxyl transferase subunit alpha: accA (JJJ10_22800); acetyl-CoA carboxylase carboxyl transferase subunit beta: accD (JJJ10_07975); acetyl-CoA carboxylase biotin carboxyl carrier protein: accB (JJJ10_02475).
Acetate <=> Acetyl-CoA. ATP + Acetate + CoA <=> AMP + Diphosphate + Acetyl-CoA (R00235, EC 6.2.1.1). Catalysed by acetyl-CoA synthetase: acs (JJJ10_25765).
Propanoyl-CoA + Acetyl-CoA <=> 2-Methylacetoacetyl-CoA. Propanoyl-CoA + Acetyl-CoA <=> CoA + 2-Methylacetoacetyl-CoA (R00927, EC 2.3.1.16). Catalysed by acetyl-CoA acyltransferase: fadI, fadA.
cis-beta-D-Glucosyl-2-hydroxycinnamate <=> cis-2-Hydroxycinnamate. cis-beta-D-Glucosyl-2-hydroxycinnamate + H2O <=> cis-2-Hydroxycinnamate + D-Glucose (R04998, EC 3.2.1.21). Catalysed by beta-glucosidase: bglX (JJJ10_08815), JJJ10_11325, JJJ10_16155.
Acetaldehyde <=> Acetate. Acetaldehyde + NADP+ + H2O <=> Acetate + NADPH + H+ (R00711, EC 1.2.1.-). Catalysed by aldehyde dehydrogenase: JJJ10_06590.
Malonyl-CoA <=> Dodecanoyl-[acyl-carrier protein]. Malonyl-CoA + Acetyl-CoA <=> Dodecanoyl-[acyl-carrier protein] (R11671). Catalysed by 3-oxoacyl-[acyl-carrier protein] reductase: fabG (JJJ10_04905), JJJ10_06085, JJJ10_10500, JJJ10_13760, fabG (JJJ10_17220), JJJ10_18035; enoyl-[acyl-carrier protein] reductase I: fabI (JJJ10_16050); [acyl-carrier-protein] S-malonyltransferase: fabD.
L-Aspartate <=> Oxaloacetate. L-Aspartate + 2-Oxoglutarate <=> Oxaloacetate + L-Glutamate (R00355, EC 2.6.1.1). Catalysed by aspartate aminotransferase: JJJ10_18085; aspartate aminotransferase: JJJ10_18375.
Oxaloacetate <=> Phosphoenolpyruvate. ATP + Oxaloacetate <=> ADP + Phosphoenolpyruvate + CO2 (R00341, EC 4.1.1.49). Catalysed by phosphoenolpyruvate carboxykinase (ATP): pckA (JJJ10_01890), pckA (JJJ10_11405).
Phosphoenolpyruvate + Glycerone <=> Pyruvate + Glycerone phosphate (R01012, EC 2.7.1.121). Catalysed by phosphoenolpyruvate---glycerone phosphotransferase subunit DhaK: dhaK (JJJ10_03380).
Pyruvate <=> Phosphoenolpyruvate. ATP + Pyruvate + H2O <=> AMP + Phosphoenolpyruvate + Orthophosphate (R00199, EC 2.7.9.2). Catalysed by pyruvate, water dikinase: ppsA (JJJ10_11915).
Pyruvate <=> Phosphoenolpyruvate. ATP + Pyruvate <=> ADP + Phosphoenolpyruvate (R00200, EC 2.7.1.40). Catalysed by pyruvate kinase: pyk (JJJ10_10900), pykF (JJJ10_12020).
Pyruvate <=> Acetyl-CoA. Pyruvate + CoA + NAD+ <=> Acetyl-CoA + CO2 + NADH + H+ (R00209, EC 1.2.1.104). Catalysed by pyruvate dehydrogenase E1 component: aceE (JJJ10_23205); dihydrolipoyl dehydrogenase: lpdA; pyruvate dehydrogenase E2 component (dihydrolipoyllysine-residue acetyltransferase): JJJ10_14220, aceF (JJJ10_23200).
Pyruvate <=> Acetyl-CoA. 2 Reduced ferredoxin + Acetyl-CoA + CO2 + 2 H+ <=> 2 Oxidized ferredoxin + Pyruvate + CoA (R01196, EC 1.2.7.1). Catalysed by pyruvate-ferredoxin/flavodoxin oxidoreductase: nifJ (JJJ10_09530), nifJ (JJJ10_15565).
4-Coumarate <=> 4-Hydroxystyrene. 4-Coumarate <=> 4-Hydroxystyrene + CO2 (R02952, EC 4.1.1.102). Catalysed by flavin prenyltransferase: JJJ10_04825, JJJ10_05970, JJJ10_08000, JJJ10_09810.
Sinapyl alcohol <=> Syringyl lignin (R03919, EC 1.11.1.21). Catalysed by catalase-peroxidase: katG (JJJ10_14445), katG (JJJ10_29770).
Dopamine <=> 3,4-Dihydroxyphenylacetaldehyde. Dopamine + H2O + Oxygen <=> 3,4-Dihydroxyphenylacetaldehyde + Ammonia + Hydrogen peroxide (R04300, EC 1.4.3.21). Catalysed by primary-amine oxidase: tynA (JJJ10_15270).
L-Tyrosine <=> 3-(4-Hydroxyphenyl)pyruvate. L-Tyrosine + 2-Oxoglutarate <=> 3-(4-Hydroxyphenyl)pyruvate + L-Glutamate (R00734, EC 2.6.1.1, 2.6.1.57, 2.6.1.9). Catalysed by aspartate aminotransferase: JJJ10_18085; aspartate aminotransferase: JJJ10_18375; histidinol-phosphate aminotransferase: hisC; aromatic-amino-acid transaminase: tyrB.
Coniferyl alcohol <=> Guaiacyl lignin (R02596, EC 1.11.1.21). Catalysed by catalase-peroxidase: katG.
4-Coumaryl alcohol <=> p-Hydroxyphenyl lignin (R04007, EC 1.11.1.21). Catalysed by catalase-peroxidase: katG.
Dimethylallyl diphosphate <=> tRNA containing 6-isopentenyladenosine. Dimethylallyl diphosphate + tRNA adenine <=> Diphosphate + tRNA containing 6-isopentenyladenosine (R01122, EC 2.5.1.75). Catalysed by tRNA dimethylallyltransferase: miaA (JJJ10_25335).
Dimethylallyl diphosphate <=> 1-Hydroxy-2-methyl-2-butenyl 4-diphosphate. Dimethylallyl diphosphate + 2 Oxidized ferredoxin + H2O <=> 1-Hydroxy-2-methyl-2-butenyl 4-diphosphate + 2 Reduced ferredoxin + 2 H+ (R08210, EC 1.17.7.4). Catalysed by 4-hydroxy-3-methylbut-2-en-1-yl diphosphate reductase: ispH.
Menaquinone <=> Menaquinol. Menaquinone + H+ + NADH <=> Menaquinol + NAD+ (R02964, EC 1.6.5.2). Catalysed by NAD(P)H dehydrogenase (quinone): JJJ10_24425, JJJ10_25585; NAD(P)H dehydrogenase (quinone): wrbA (JJJ10_17560); NAD(P)H dehydrogenase (quinone): JJJ10_25150.
Isochorismate <=> (2S,3S)-2,3-Dihydro-2,3-dihydroxybenzoate. Isochorismate + H2O <=> (2S,3S)-2,3-Dihydro-2,3-dihydroxybenzoate + Pyruvate (R03037, EC 3.3.2.1). Catalysed by bifunctional isochorismate lyase / aryl carrier protein: entB (JJJ10_20275).
(2S,3S)-2,3-Dihydro-2,3-dihydroxybenzoate <=> 2,3-Dihydroxybenzoate. (2S,3S)-2,3-Dihydro-2,3-dihydroxybenzoate + NAD+ <=> 2,3-Dihydroxybenzoate + NADH + H+ (R01505, EC 1.3.1.28). Catalysed by 2,3-dihydro-2,3-dihydroxybenzoate dehydrogenase: JJJ10_13565, entA (JJJ10_20270).
2,3-Dihydroxybenzoate <=> Enterochelin. 6 ATP + 3 2,3-Dihydroxybenzoate + 3 L-Serine <=> Enterochelin + 6 AMP + 6 Diphosphate (R07644, EC 6.3.2.14). Catalysed by bifunctional isochorismate lyase / aryl carrier protein: entB; enterobactin synthetase component D / holo-[acyl-carrier protein] synthase: entD (JJJ10_20335); 2,3-dihydroxybenzoate---[aryl-carrier protein] ligase: entE (JJJ10_20280); L-serine---[L-seryl-carrier protein] ligase: entF (JJJ10_20315).
Isochorismate <=> Salicylate. Isochorismate <=> Salicylate + Pyruvate (R06602, EC 4.2.99.21). Catalysed by isochorismate pyruvate lyase: JJJ10_17685.
Phylloquinol <=> Phylloquinone. Phylloquinone + NADH + H+ <=> Phylloquinol + NAD+ (R03816, EC 1.6.5.2). Catalysed by NAD(P)H dehydrogenase (quinone): JJJ10_24425, JJJ10_25585; NAD(P)H dehydrogenase (quinone): wrbA; NAD(P)H dehydrogenase (quinone): JJJ10_25150.
(S)-2-Acetolactate <=> (R)-Acetoin. (S)-2-Acetolactate <=> (R)-Acetoin + CO2 (R02948, EC 4.1.1.5). Catalysed by acetolactate decarboxylase: budA (JJJ10_12300).
Diacetyl <=> (S)-Acetoin. Diacetyl + NADH + H+ <=> (S)-Acetoin + NAD+ (R09078, EC 1.1.1.304). Catalysed by meso-butanediol dehydrogenase / (S,S)-butanediol dehydrogenase / diacetyl reductase: JJJ10_04980, JJJ10_12290, JJJ10_20380.
L-Valine <=> 3-Methyl-2-oxobutanoic acid. L-Valine + Pyruvate <=> 3-Methyl-2-oxobutanoic acid + L-Alanine (R01215, EC 2.6.1.66). Catalysed by valine--pyruvate aminotransferase: avtA (JJJ10_00990); alanine-synthesizing transaminase: alaA (JJJ10_08140).
2-Oxoglutarate <=> Succinyl-CoA. 2-Oxoglutarate + CoA + NAD+ <=> Succinyl-CoA + CO2 + NADH + H+ (R08549, EC 1.2.1.105). Catalysed by 2-oxoglutarate dehydrogenase E1 component: sucA (JJJ10_19610); dihydrolipoyl dehydrogenase: lpdA; 2-oxoglutarate dehydrogenase E2 component (dihydrolipoamide succinyltransferase): odhB (JJJ10_19605).
L-Glutamate <=> 2-Oxoglutarate. 2 L-Glutamate + NADP+ <=> L-Glutamine + 2-Oxoglutarate + NADPH + H+ (R00114, EC 1.4.1.13). Catalysed by glutamate synthase (NADPH) large chain: gltB (JJJ10_02680); glutamate synthase (NADPH) small chain: JJJ10_02675.
L-Glutamate <=> L-Glutamyl 5-phosphate. ATP + L-Glutamate <=> ADP + L-Glutamyl 5-phosphate (R00239, EC 2.7.2.11). Catalysed by glutamate 5-kinase: proB (JJJ10_22155).
L-Glutamate <=> N-Acetyl-L-glutamate. Acetyl-CoA + L-Glutamate <=> CoA + N-Acetyl-L-glutamate (R00259, EC 2.3.1.1). Catalysed by amino-acid N-acetyltransferase: argA (JJJ10_05380).
N-Acetyl-L-glutamate <=> N-Acetyl-L-glutamate 5-phosphate. ATP + N-Acetyl-L-glutamate <=> ADP + N-Acetyl-L-glutamate 5-phosphate (R02649, EC 2.7.2.8). Catalysed by acetylglutamate kinase: argB (JJJ10_26965).
L-Glutamate + L-Aspartate 4-semialdehyde <=> 2-Oxoglutarate + L-2,4-Diaminobutanoate (R06977, EC 2.6.1.76). Catalysed by diaminobutyrate-2-oxoglutarate transaminase: JJJ10_14350.
Links L-2,4-Diaminobutanoate and 1,3-Diaminopropane. L-2,4-Diaminobutanoate <=> 1,3-Diaminopropane + CO2 (R07650, EC 4.1.1.86). Catalysed by L-2,4-diaminobutyrate decarboxylase: JJJ10_14355.
Uroporphyrinogen I <=> Coproporphyrinogen I. Uroporphyrinogen I <=> Coproporphyrinogen I + 4 CO2 (R04972, EC 4.1.1.37). Catalysed by uroporphyrinogen decarboxylase: hemE.
Heme <=> Heme O. Heme + H2O + trans,trans-Farnesyl diphosphate <=> Heme O + Diphosphate (R07411, EC 2.5.1.141). Catalysed by heme o synthase: cyoE (JJJ10_21520).
3-Phospho-D-glycerate <=> 3-Phospho-D-glyceroyl phosphate. ATP + 3-Phospho-D-glycerate <=> ADP + 3-Phospho-D-glyceroyl phosphate (R01512, EC 2.7.2.3). Catalysed by phosphoglycerate kinase: pgk (JJJ10_04590).
3-Phospho-D-glycerate <=> 3-Phosphonooxypyruvate. 3-Phospho-D-glycerate + NAD+ <=> 3-Phosphonooxypyruvate + NADH + H+ (R01513, EC 1.1.1.95). Catalysed by D-3-phosphoglycerate dehydrogenase / 2-oxoglutarate reductase: JJJ10_01490, serA (JJJ10_04650), JJJ10_13755, JJJ10_20155.
L-Serine <=> Pyruvate. L-Serine <=> Pyruvate + Ammonia (R00220, EC 4.3.1.17, 4.3.1.19). Catalysed by L-serine dehydratase: JJJ10_05720, sdaA (JJJ10_11135), JJJ10_14140; threonine dehydratase: ilvA (JJJ10_26845).
L-Serine <=> O-Phospho-L-serine. O-Phospho-L-serine + H2O <=> L-Serine + Orthophosphate (R00582, EC 3.1.3.3). Catalysed by phosphoserine phosphatase: serB (JJJ10_23920).
O-Phospho-L-serine <=> 3-Phosphonooxypyruvate. O-Phospho-L-serine + 2-Oxoglutarate <=> 3-Phosphonooxypyruvate + L-Glutamate (R04173, EC 2.6.1.52). Catalysed by phosphoserine aminotransferase: serC (JJJ10_18480).
L-Serine <=> L-Cysteine. L-Serine + Hydrogen sulfide <=> L-Cysteine + H2O (R00891, EC 4.2.1.22). Catalysed by cystathionine beta-synthase: JJJ10_03760.
L-Serine <=> L-Cystathionine. L-Serine + L-Homocysteine <=> L-Cystathionine + H2O (R01290, EC 4.2.1.22). Catalysed by cystathionine beta-synthase: JJJ10_03760.
L-Cystathionine <=> L-Cysteine. L-Cystathionine + H2O <=> L-Cysteine + Ammonia + 2-Oxobutanoate (R01001, EC 4.4.1.1). Catalysed by cystathionine gamma-lyase: JJJ10_03755, JJJ10_12315.
L-Cystathionine <=> L-Homocysteine. L-Cystathionine + H2O <=> L-Homocysteine + Ammonia + Pyruvate (R01286, EC 4.4.1.13). Catalysed by cysteine-S-conjugate beta-lyase: metC (JJJ10_03685); cysteine-S-conjugate beta-lyase: JJJ10_12755.
L-Homocysteine <=> L-Methionine. 5-Methyltetrahydrofolate + L-Homocysteine <=> Tetrahydrofolate + L-Methionine (R00946, EC 2.1.1.13). Catalysed by 5-methyltetrahydrofolate--homocysteine methyltransferase: metH (JJJ10_26165).
2-(2'-Methylthio)ethylmalic acid <=> 3-(2'-Methylthio)ethylmalic acid (R08620, EC 4.2.1.170). Catalysed by 3-isopropylmalate/(R)-2-methylmalate dehydratase large subunit: leuC.
2-Oxo-5-methylthiopentanoic acid <=> Homomethionine. 2-Oxo-5-methylthiopentanoic acid + L-Amino acid <=> Homomethionine + 2-Oxo acid (R08622, EC 2.6.1.-). Catalysed by branched-chain amino acid aminotransferase: JJJ10_17915, JJJ10_26855.
L-Homocysteine <=> L-Methionine. 5-Methyltetrahydropteroyltri-L-glutamate + L-Homocysteine <=> Tetrahydropteroyltri-L-glutamate + L-Methionine (R04405, EC 2.1.1.14). Catalysed by 5-methyltetrahydropteroyltriglutamate--homocysteine methyltransferase: JJJ10_13250, metE (JJJ10_26545).
L-Homocysteine <=> L-Methionine. S-Methyl-L-methionine + L-Homocysteine <=> 2 L-Methionine (R11063, EC 2.1.1.10). Catalysed by homocysteine S-methyltransferase: mmuM (JJJ10_21970).
D-Glycerate <=> 2-Phospho-D-glycerate. D-Glycerate + ATP <=> 2-Phospho-D-glycerate + ADP (R08572, EC 2.7.1.165). Catalysed by glycerate 2-kinase: garK (JJJ10_03160), JJJ10_04880, JJJ10_05775, glxK (JJJ10_20970).
2-Phospho-D-glycerate <=> Phosphoenolpyruvate. 2-Phospho-D-glycerate <=> Phosphoenolpyruvate + H2O (R00658, EC 4.2.1.11). Catalysed by enolase 1/2/3: eno (JJJ10_05805).
2-Phospho-D-glycerate <=> 3-Phospho-D-glycerate (R01518, EC 5.4.2.11, 5.4.2.12). Catalysed by 2,3-bisphosphoglycerate-dependent phosphoglycerate mutase: gpmA (JJJ10_19370); 2,3-bisphosphoglycerate-independent phosphoglycerate mutase: gpmM (JJJ10_00825); 2,3-bisphosphoglycerate-dependent phosphoglycerate mutase: gpmB (JJJ10_23885).
Ammonia <=> Carbamoyl phosphate. ATP + Ammonia + HCO3- <=> ADP + Carbamoyl phosphate + H2O (R00150, EC 2.7.2.2). Catalysed by carbamate kinase: arcC (JJJ10_11485), JJJ10_20935.
Ammonia <=> L-Glutamine. L-Glutamine + H2O <=> L-Glutamate + Ammonia (R00256, EC 3.5.1.2, 6.3.5.5). Catalysed by glutaminase: glsB (JJJ10_13455), glsA (JJJ10_19570); carbamoyl-phosphate synthase large subunit: carB; carbamoyl-phosphate synthase small subunit: carA.
L-Proline <=> (S)-1-Pyrroline-5-carboxylate. L-Proline + NAD+ <=> (S)-1-Pyrroline-5-carboxylate + NADH + H+ (R01248, EC 1.5.1.2). Catalysed by pyrroline-5-carboxylate reductase: JJJ10_13685, proC (JJJ10_21820), JJJ10_22400.
L-Proline <=> (S)-1-Pyrroline-5-carboxylate. L-Proline + NADP+ <=> (S)-1-Pyrroline-5-carboxylate + NADPH + H+ (R01251, EC 1.5.1.2). Catalysed by pyrroline-5-carboxylate reductase: JJJ10_13685, proC, JJJ10_22400.
L-Proline <=> (S)-1-Pyrroline-5-carboxylate. L-Proline + Quinone <=> (S)-1-Pyrroline-5-carboxylate + Hydroquinone (R01253, EC 1.5.5.2). Catalysed by RHH-type transcriptional regulator, proline utilization regulon repressor / proline dehydrogenase / delta 1-pyrroline-5-carboxylate dehydrogenase: putA (JJJ10_17505).
ATP + Glycerol <=> ADP + sn-Glycerol 3-phosphate (R00847, EC 2.7.1.30). Catalysed by glycerol kinase: glpK (JJJ10_00545), JJJ10_20355.
Links Glycerol and Glycerone. Glycerol + NAD+ <=> Glycerone + NADH + H+ (R01034, EC 1.1.1.6). Catalysed by glycerol dehydrogenase: JJJ10_03385, JJJ10_27000.
ATP + Glycerone <=> ADP + Glycerone phosphate (R01011, EC 2.7.1.29). Catalysed by glycerone kinase: JJJ10_03365.
Phosphatidate <=> CDP-diacylglycerol. CDP-diacylglycerol + H2O <=> CMP + Phosphatidate (R01797, EC 3.6.1.26). Catalysed by CDP-diacylglycerol pyrophosphatase: JJJ10_00565.
CDP-diacylglycerol <=> Phosphatidylserine. CDP-diacylglycerol + L-Serine <=> CMP + Phosphatidylserine (R01800, EC 2.7.8.8). Catalysed by CDP-diacylglycerol---serine O-phosphatidyltransferase: pssA (JJJ10_06960).
Phosphatidylserine <=> Phosphatidylethanolamine. Phosphatidylserine <=> Phosphatidylethanolamine + CO2 (R02055, EC 4.1.1.65). Catalysed by phosphatidylserine decarboxylase: psd (JJJ10_25395).
Phosphatidate <=> CDP-diacylglycerol. CTP + Phosphatidate <=> Diphosphate + CDP-diacylglycerol (R01799, EC 2.7.7.41). Catalysed by phosphatidate cytidylyltransferase: cdsA (JJJ10_22850).
Phosphatidate <=> 1-Acyl-sn-glycerol 3-phosphate. Phosphatidate + CoA <=> 1-Acyl-sn-glycerol 3-phosphate + Acyl-CoA (R02241, EC 2.3.1.51). Catalysed by 1-acyl-sn-glycerol-3-phosphate acyltransferase: plsC (JJJ10_03650).
1,2-Diacyl-sn-glycerol <=> Phosphatidate. ATP + 1,2-Diacyl-sn-glycerol <=> ADP + Phosphatidate (R02240, EC 2.7.1.107). Catalysed by diacylglycerol kinase (ATP): JJJ10_25990.
Phosphatidylcholine <=> (9Z,12Z,15Z)-Octadecatrienoic acid. Phosphatidylcholine + H2O <=> 1-Acyl-sn-glycero-3-phosphocholine + (9Z,12Z,15Z)-Octadecatrienoic acid (R07859, EC 3.1.1.4). Catalysed by phospholipase A1/A2: pldA (JJJ10_26590).
Phosphatidylcholine <=> (9Z,12Z,15Z)-Octadecatrienoic acid. Phosphatidylcholine + H2O <=> 2-Acyl-sn-glycero-3-phosphocholine + (9Z,12Z,15Z)-Octadecatrienoic acid (R07860, EC 3.1.1.32). Catalysed by phospholipase A1/A2: pldA.
ADP <=> ATP. ATP + NDP <=> ADP + Nucleoside triphosphate (R00331, EC 2.7.4.6). Catalysed by nucleoside-diphosphate kinase: ndk (JJJ10_07250).
L-Glutamate 5-semialdehyde <=> L-Glutamyl 5-phosphate. L-Glutamate 5-semialdehyde + Orthophosphate + NADP+ <=> L-Glutamyl 5-phosphate + NADPH + H+ (R03313, EC 1.2.1.41). Catalysed by glutamate-5-semialdehyde dehydrogenase: proA (JJJ10_22160).
N-Acetyl-L-glutamate 5-semialdehyde <=> N-Acetyl-L-glutamate 5-phosphate. N-Acetyl-L-glutamate 5-semialdehyde + Orthophosphate + NADP+ <=> N-Acetyl-L-glutamate 5-phosphate + NADPH + H+ (R03443, EC 1.2.1.38). Catalysed by N-acetyl-gamma-glutamyl-phosphate reductase: argC (JJJ10_26970).
L-Ornithine <=> Putrescine. L-Ornithine <=> Putrescine + CO2 (R00670, EC 4.1.1.17). Catalysed by ornithine decarboxylase: JJJ10_04400.
N-Methylputrescine <=> 1-Methylpyrrolinium. N-Methylputrescine + Oxygen + H+ <=> 1-Methylpyrrolinium + Hydrogen peroxide + Ammonia (R04027, EC 1.4.3.21). Catalysed by primary-amine oxidase: tynA.
S-Adenosylmethioninamine + Putrescine <=> Spermidine. S-Adenosylmethioninamine + Putrescine <=> 5'-Methylthioadenosine + Spermidine (R01920, EC 2.5.1.16). Catalysed by spermidine synthase: speE (JJJ10_23160).
